Genome-scale model of Yarrowia lipolytica W29 (yhong075-sketch/iyali26_gem): Transport, nucleus
Organism: Yarrowia lipolytica
32 reactions and 1 gene.

reaction | equation | compartment | EC | gene rule | PMID
R952: 1D-myo-inositol 1,3,4,5,6-pentakisphosphate diffusion | myo-inositol 1,3,4,5,6-pentakisphosphate [cytoplasm] ⇌ myo-inositol 1,3,4,5,6-pentakisphosphate [nucleus] | several | - | - | -
R965: 2-oxoglutarate transport | 2-oxoglutarate [cytoplasm] ⇌ 2-oxoglutarate [nucleus] | several | - | - | -
R1000: acetate transport | acetate [cytoplasm] ⇌ acetate [nucleus] | several | - | - | -
R1001: acetyl-CoA transport | acetyl-CoA [cytoplasm] ⇌ acetyl-CoA [nucleus] | several | - | - | -
R1008: ADP transport | ADP [cytoplasm] ⇌ ADP [nucleus] | several | - | - | -
R1017: AMP transport | AMP [nucleus] ⇌ AMP [cytoplasm] | several | - | - | -
R1021: ATP diffusion | ATP [cytoplasm] ⇌ ATP [nucleus] | several | - | - | -
R1025: bicarbonate formation | H2O + carbon dioxide ⇌ H+_p+1 + bicarbonate | nucleus | - | YALI1_F28274g [YALI1F28274g] | -
R1028: bicarbonate transport | bicarbonate [cytoplasm] ⇌ bicarbonate [nucleus] | several | - | - | -
R1161: H+ diffusion | H+_p+1 [cytoplasm] ⇌ H+_p+1 [nucleus] | several | - | - | -
R1033: CDP transport | CDP [cytoplasm] ⇌ CDP [nucleus] | several | - | - | -
R1050: CO2 transport | carbon dioxide [nucleus] ⇌ carbon dioxide [cytoplasm] | several | - | - | -
R1055: coenzyme A transport | coenzyme A [cytoplasm] ⇌ coenzyme A [nucleus] | several | - | - | -
R1076: dADP transport | dADP [cytoplasm] ⇌ dADP [nucleus] | several | - | - | -
R1077: dCDP transport | dCDP [cytoplasm] ⇌ dCDP [nucleus] | several | - | - | -
R1082: deamino-NAD+ diffusion | deamido-NAD(+) [cytoplasm] ⇌ deamido-NAD(+) [nucleus] | several | - | - | -
R1093: dGDP transport | dGDP [cytoplasm] ⇌ dGDP [nucleus] | several | - | - | -
R1104: dUDP diffusion | dUDP [cytoplasm] ⇌ dUDP [nucleus] | several | - | - | -
R1105: dUMP transport | dUMP [cytoplasm] ⇌ dUMP [nucleus] | several | - | - | -
R1136: GDP transport | GDP [cytoplasm] ⇌ GDP [nucleus] | several | - | - | -
R1171: hydrogen peroxide transport | hydrogen peroxide [cytoplasm] ⇌ hydrogen peroxide [nucleus] | several | - | - | -
R1177: inositol hexakisphosphate transport | myo-inositol hexakisphosphate [cytoplasm] ⇌ myo-inositol hexakisphosphate [nucleus] | several | - | - | -
R1212: L-glutamate transport | L-glutamate [cytoplasm] ⇌ L-glutamate [nucleus] | several | - | - | -
R1214: L-glutamine transport | L-glutamine [cytoplasm] ⇌ L-glutamine [nucleus] | several | - | - | -
R1267: nicotinamide diffusion | nicotinamide [cytoplasm] ⇌ nicotinamide [nucleus] | several | - | - | -
R1270: NMN transport | NMN [cytoplasm] ⇌ NMN [nucleus] | several | - | - | -
R1353: UMP transport | UMP [cytoplasm] ⇌ UMP [nucleus] | several | - | - | -
R1361: water diffusion | H2O [cytoplasm] ⇌ H2O [nucleus] | several | - | - | -
R1781: 1-phosphatidyl-1D-myo-inositol 4,5-bisphosphate transport, nucleus-cytoplasm | 1-phosphatidyl-1D-myo-inositol 4,5-bisphosphate [nucleus] ⇌ 1-phosphatidyl-1D-myo-inositol 4,5-bisphosphate [cytoplasm] | several | - | - | -
R1782: diglyceride transport, nucleus-cytoplasm | diglyceride [nucleus] ⇌ diglyceride [cytoplasm] | several | - | - | -
R2243: S_Adenosyl_L_methionine transport | S Adenosyl L methionine [nucleus] ⇌ S Adenosyl L methionine [cytoplasm] | several | - | - | -
R2245: S_Adenosyl_L_homocysteine transport | S Adenosyl L homocysteine [nucleus] ⇌ S Adenosyl L homocysteine [cytoplasm] | several | - | - | -